A KEGG organism pathway
Organism: Phaeobacter piscinae (Prokaryotes > Bacteria > Alphaproteobacteria > Phaeobacter) (part 2 of 2)
Derived from the reference map by orthology, which does not show that the pathway is active here.

Further reactions:
* Acetaldehyde <=> Acetate. Acetaldehyde + NAD+ + H2O <=> Acetate + NADH + H+ (R00710, EC 1.2.1.3). Catalysed by aldehyde dehydrogenase (NAD+): PhaeoP14_00036, PhaeoP14_03080, PhaeoP14_03101, betB (PhaeoP14_03484), PhaeoP14_03605, PhaeoP14_03820.
* Glycolate <=> Glyoxylate. Glycolate + NADP+ <=> Glyoxylate + NADPH + H+ (R00465, EC 1.1.1.79). Catalysed by glyoxylate/hydroxypyruvate reductase: PhaeoP14_02402.
* Glycolate <=> Glyoxylate. Glycolate + Oxygen <=> Glyoxylate + Hydrogen peroxide (R00475, EC 1.1.3.15). Catalysed by glycolate dehydrogenase FAD-linked subunit: glcD (PhaeoP14_02742); glycolate dehydrogenase FAD-binding subunit: glcE (PhaeoP14_02741); glycolate dehydrogenase iron-sulfur subunit: glcF (PhaeoP14_02740).
* Glycolate <=> Glyoxylate. Glycolate + Acceptor <=> Glyoxylate + Reduced acceptor (R00476, EC 1.1.99.14). Catalysed by glycolate dehydrogenase FAD-linked subunit: glcD; glycolate dehydrogenase FAD-binding subunit: glcE; glycolate dehydrogenase iron-sulfur subunit: glcF.
* Glycolate <=> Glyoxylate. Glycolate + NAD+ <=> Glyoxylate + NADH + H+ (R00717, EC 1.1.1.26). Catalysed by glyoxylate reductase: gyaR2.
* Fumarate + Acetoacetate <=> 4-Fumarylacetoacetate. Acetoacetate + Fumarate <=> 4-Fumarylacetoacetate + H2O (R01364, EC 3.7.1.2). Catalysed by fumarylacetoacetase: fah (PhaeoP14_03010).
* (S)-Malate <=> Glyoxylate. (S)-Malate + CoA <=> Acetyl-CoA + H2O + Glyoxylate (R00472, EC 2.3.3.9). Catalysed by malate synthase: glcB (PhaeoP14_00909).
* Pyruvate <=> Phosphoenolpyruvate. ATP + Pyruvate <=> ADP + Phosphoenolpyruvate (R00200, EC 2.7.1.40). Catalysed by pyruvate kinase: pykA (PhaeoP14_00617).
* Pyruvate <=> Acetyl-CoA. Pyruvate + CoA + NAD+ <=> Acetyl-CoA + CO2 + NADH + H+ (R00209, EC 1.2.1.104). Catalysed by pyruvate dehydrogenase E1 component subunit alpha: pdhA_1 (PhaeoP14_01653); pyruvate dehydrogenase E1 component subunit beta: pdhB_1 (PhaeoP14_01654); pyruvate dehydrogenase E1 component: PhaeoP14_01561; dihydrolipoyl dehydrogenase: lpd2 (PhaeoP14_00275), lpdA2 (PhaeoP14_01637), lpdA (PhaeoP14_03797); pyruvate dehydrogenase E2 component (dihydrolipoyllysine-residue acetyltransferase): pdhC (PhaeoP14_01655).
* Pyruvate + Succinate semialdehyde <=> 2,4-Dihydroxyhept-2-enedioate. Succinate semialdehyde + Pyruvate <=> 2,4-Dihydroxyhept-2-enedioate (R01647, EC 4.1.2.52). Catalysed by 4-hydroxy-2-oxoheptanedioate aldolase: hpcH (PhaeoP14_00108).
* Succinate semialdehyde <=> Succinate. Succinate semialdehyde + NAD+ + H2O <=> Succinate + NADH + H+ (R00713, EC 1.2.1.16). Catalysed by succinate-semialdehyde dehydrogenase / glutarate-semialdehyde dehydrogenase: gabD4, gabD.
* Succinate semialdehyde <=> Succinate. Succinate semialdehyde + NADP+ + H2O <=> Succinate + NADPH + H+ (R00714, EC 1.2.1.16, 1.2.1.79). Catalysed by succinate-semialdehyde dehydrogenase / glutarate-semialdehyde dehydrogenase: gabD4, gabD.
* (S)-3-Hydroxybutanoyl-CoA <=> Acetoacetyl-CoA. (S)-3-Hydroxybutanoyl-CoA + NADP+ <=> Acetoacetyl-CoA + NADPH + H+ (R01976, EC 1.1.1.157). Catalysed by 3-hydroxybutyryl-CoA dehydrogenase: PhaeoP14_02931.
* L-Glutamate <=> L-Glutamine. 2 L-Glutamate + NADP+ <=> L-Glutamine + 2-Oxoglutarate + NADPH + H+ (R00114, EC 1.4.1.13). Catalysed by glutamate synthase (NADPH) large chain: gltB; glutamate synthase (NADPH) small chain: gltD.
* L-Glutamate <=> 2-Oxoglutarate. L-Glutamate + NAD+ + H2O <=> 2-Oxoglutarate + Ammonia + NADH + H+ (R00243, EC 1.4.1.3). Catalysed by glutamate dehydrogenase (NAD(P)+): gluD.
* 2-Oxoglutarate <=> Succinyl-CoA. 2-Oxoglutarate + CoA + NAD+ <=> Succinyl-CoA + CO2 + NADH + H+ (R08549, EC 1.2.1.105). Catalysed by 2-oxoglutarate dehydrogenase E1 component: sucA (PhaeoP14_00278); dihydrolipoyl dehydrogenase: lpd2, lpdA2, lpdA; 2-oxoglutarate dehydrogenase E2 component (dihydrolipoamide succinyltransferase): sucB (PhaeoP14_00277).
* 4-Aminobutanoate <=> Succinate semialdehyde. 4-Aminobutanoate + Pyruvate <=> Succinate semialdehyde + L-Alanine (R10178, EC 2.6.1.96). Catalysed by 4-aminobutyrate---pyruvate transaminase: PhaeoP14_00855.
* L-Glutamate <=> L-Glutamyl-tRNA(Glu). tRNA(Glu) + L-Glutamate + ATP <=> L-Glutamyl-tRNA(Glu) + Diphosphate + AMP (R05578, EC 6.1.1.17). Catalysed by glutamyl-tRNA synthetase: gltX1 (PhaeoP14_01596), gltX2 (PhaeoP14_02387).
* 5-Aminolevulinate <=> Porphobilinogen. 2 5-Aminolevulinate <=> Porphobilinogen + 2 H2O (R00036, EC 4.2.1.24). Catalysed by porphobilinogen synthase: hemB (PhaeoP14_01394).
* Porphobilinogen <=> Hydroxymethylbilane. 4 Porphobilinogen + H2O <=> Hydroxymethylbilane + 4 Ammonia (R00084, EC 2.5.1.61). Catalysed by hydroxymethylbilane synthase: PhaeoP14_02765.
* Hydroxymethylbilane <=> Uroporphyrinogen III. Hydroxymethylbilane <=> Uroporphyrinogen III + H2O (R03165, EC 4.2.1.75). Catalysed by uroporphyrinogen-III synthase: PhaeoP14_03359.
* Uroporphyrinogen III <=> Precorrin 2. 2 S-Adenosyl-L-methionine + Uroporphyrinogen III <=> 2 S-Adenosyl-L-homocysteine + Precorrin 2 (R03194, EC 2.1.1.107). Catalysed by uroporphyrin-III C-methyltransferase: cobA1 (PhaeoP14_00729), cobA2 (PhaeoP14_01885).
* 3-Phospho-D-glycerate <=> 3-Phosphonooxypyruvate. 3-Phospho-D-glycerate + NAD+ <=> 3-Phosphonooxypyruvate + NADH + H+ (R01513, EC 1.1.1.95). Catalysed by D-3-phosphoglycerate dehydrogenase / 2-oxoglutarate reductase: serA (PhaeoP14_03422).
* D-Ribose 5-phosphate <=> 5-Phospho-alpha-D-ribose 1-diphosphate. ATP + D-Ribose 5-phosphate <=> AMP + 5-Phospho-alpha-D-ribose 1-diphosphate (R01049, EC 2.7.6.1). Catalysed by ribose-phosphate pyrophosphokinase: prs (PhaeoP14_02291).
* D-Lysine <=> 6-Amino-2-oxohexanoate. D-Lysine + 2-Oxo acid <=> 6-Amino-2-oxohexanoate + D-Amino acid (R02851, EC 2.6.1.21). Catalysed by D-alanine transaminase: dat (PhaeoP14_02817).
* L-Serine <=> O-Acetyl-L-serine. L-Serine + Acetyl-CoA <=> O-Acetyl-L-serine + CoA (R00586, EC 2.3.1.30). Catalysed by serine O-acetyltransferase: PhaeoP14_01660.
* Hydrogen sulfide + O-Acetyl-L-serine <=> Acetate + L-Cysteine. O-Acetyl-L-serine + Hydrogen sulfide <=> L-Cysteine + Acetate (R00897, EC 2.5.1.47). Catalysed by cysteine synthase: cysK_2 (PhaeoP14_01298), cysK_3 (PhaeoP14_02103).
* L-Serine <=> 5,10-Methylenetetrahydromethanopterin. L-Serine + 5,6,7,8-Tetrahydromethanopterin <=> 5,10-Methylenetetrahydromethanopterin + Glycine + H2O (R09099, EC 2.1.2.1). Catalysed by glycine hydroxymethyltransferase: glyA, PhaeoP14_02244.
* 2-Phospho-D-glycerate <=> 3-Phospho-D-glycerate (R01518, EC 5.4.2.11, 5.4.2.12). Catalysed by 2,3-bisphosphoglycerate-independent phosphoglycerate mutase: gpmI (PhaeoP14_00195); 2,3-bisphosphoglycerate-dependent phosphoglycerate mutase: PhaeoP14_01854.
* alpha-D-Glucose 6-phosphate <=> beta-D-Fructose 6-phosphate (R02740, EC 5.3.1.9). Catalysed by glucose-6-phosphate isomerase: pgi.
* Homogentisate <=> 4-Maleylacetoacetate. Homogentisate + Oxygen <=> 4-Maleylacetoacetate (R02519, EC 1.13.11.5). Catalysed by homogentisate 1,2-dioxygenase: hmgA (PhaeoP14_03009).
* 4-Maleylacetoacetate <=> 4-Fumarylacetoacetate (R03181, EC 5.2.1.2). Catalysed by maleylacetoacetate isomerase: PhaeoP14_03015.
* Benzene-1,2,4-triol <=> 2-Maleylacetate. Benzene-1,2,4-triol + Oxygen <=> 2-Maleylacetate (R03891, EC 1.13.11.37). Catalysed by hydroxyquinol 1,2-dioxygenase: PhaeoP14_02544.
* Benzene-1,2,4-triol <=> 3-Hydroxy-cis,cis-muconate. Benzene-1,2,4-triol + Oxygen <=> 3-Hydroxy-cis,cis-muconate (R04061, EC 1.13.11.37). Catalysed by hydroxyquinol 1,2-dioxygenase: PhaeoP14_02544.
* 3-Fumarylpyruvate <=> Fumarate + Pyruvate. 3-Fumarylpyruvate + H2O <=> Fumarate + Pyruvate (R01085, EC 3.7.1.20). Catalysed by fumarylpyruvate hydrolase: PhaeoP14_03198.
* 3,4-Dihydroxybenzoate <=> 3-Carboxy-cis,cis-muconate. 3,4-Dihydroxybenzoate + Oxygen <=> 3-Carboxy-cis,cis-muconate (R01631, EC 1.13.11.3). Catalysed by protocatechuate 3,4-dioxygenase, alpha subunit: pcaG (PhaeoP14_00174); protocatechuate 3,4-dioxygenase, beta subunit: pcaH (PhaeoP14_00175).
* Formate <=> CO2. Formate + NAD+ <=> H+ + CO2 + NADH (R00519, EC 1.17.1.9). Catalysed by formate dehydrogenase major subunit: fdhF (PhaeoP14_02331), PhaeoP14_02506; formate dehydrogenase iron-sulfur subunit: fdhB (PhaeoP14_02505); formate dehydrogenase subunit gamma: PhaeoP14_02504; formate dehydrogenase beta subunit: nuoEF (PhaeoP14_02332).
* 4-Hydroxybenzoate <=> 3,4-Dihydroxybenzoate. 4-Hydroxybenzoate + Oxygen + NADPH + H+ <=> 3,4-Dihydroxybenzoate + NADP+ + H2O (R01298, EC 1.14.13.2). Catalysed by p-hydroxybenzoate 3-monooxygenase: pobA (PhaeoP14_00199).
* 4-Hydroxybenzoate <=> 4-Hydroxybenzoyl-CoA. 4-Hydroxybenzoyl-CoA + H2O <=> 4-Hydroxybenzoate + CoA (R01301, EC 3.1.2.23). Catalysed by 4-hydroxybenzoyl-CoA thioesterase: PhaeoP14_03194.
* Formaldehyde <=> Formate. Formaldehyde + NAD+ + H2O <=> Formate + NADH + H+ (R00604, EC 1.2.1.46). Catalysed by glutathione-independent formaldehyde dehydrogenase: PhaeoP14_03722.
* S-(Hydroxymethyl)glutathione <=> S-Formylglutathione. S-(Hydroxymethyl)glutathione + NAD+ <=> S-Formylglutathione + NADH + H+ (R06983, EC 1.1.1.284). Catalysed by S-(hydroxymethyl)glutathione dehydrogenase / alcohol dehydrogenase: frmA_1 (PhaeoP14_00170), PhaeoP14_00373, frmA_2 (PhaeoP14_03706), frmA_3 (PhaeoP14_03721).
* S-Formylglutathione <=> Formate. S-Formylglutathione + H2O <=> Formate + Glutathione (R00527, EC 3.1.2.12). Catalysed by S-formylglutathione hydrolase: fghA_1 (PhaeoP14_00088), fghA_2 (PhaeoP14_03704), fghA_3 (PhaeoP14_03719).
* N-Methyl-L-glutamate <=> Formaldehyde. N-Methyl-L-glutamate + Acceptor + H2O <=> L-Glutamate + Formaldehyde + Reduced acceptor (R00609, EC 1.5.99.5). Catalysed by methylglutamate dehydrogenase subunit A: soxB1 (PhaeoP14_00795), soxB3_2 (PhaeoP14_03591); methylglutamate dehydrogenase subunit B: PhaeoP14_00796, soxD (PhaeoP14_03592); methylglutamate dehydrogenase subunit C: soxA1 (PhaeoP14_00797), soxA (PhaeoP14_03593); methylglutamate dehydrogenase subunit D: PhaeoP14_00798, PhaeoP14_03594.
* L-Aspartate 4-semialdehyde <=> (2S,4S)-4-Hydroxy-2,3,4,5-tetrahydrodipicolinate. L-Aspartate 4-semialdehyde + Pyruvate <=> (2S,4S)-4-Hydroxy-2,3,4,5-tetrahydrodipicolinate + H2O (R10147, EC 4.3.3.7). Catalysed by 4-hydroxy-tetrahydrodipicolinate synthase: dapA (PhaeoP14_02665).
* 5-Hydroxyectoine <=> (2S,3S)-2-Acetamido-3-hydroxy-4-aminobutyrate. 5-Hydroxyectoine + H2O <=> (2S,3S)-2-Acetamido-3-hydroxy-4-aminobutyrate (R13638, EC 3.5.4.44). Catalysed by ectoine hydrolase: PhaeoP14_00703.
* 2-Oxohept-3-enedioate <=> 2,4-Dihydroxyhept-2-enedioate. 2-Oxohept-3-enedioate + H2O <=> 2,4-Dihydroxyhept-2-enedioate (R04132, EC 4.2.1.-). Catalysed by 2-oxo-hept-3-ene-1,7-dioate hydratase: hpcG (PhaeoP14_00029).
* Pimeloyl-CoA <=> 6-Carboxyhex-2-enoyl-CoA. Pimeloyl-CoA + NAD+ <=> 6-Carboxyhex-2-enoyl-CoA + NADH + H+ (R05311, EC 1.3.1.62). Catalysed by pimeloyl-CoA dehydrogenase large subunit: PhaeoP14_00330; pimeloyl-CoA dehydrogenase small subunit: PhaeoP14_00331.
* 3-Hydroxypimeloyl-CoA <=> 3-Oxopimeloyl-CoA. 3-Hydroxypimeloyl-CoA + NAD+ <=> 3-Oxopimeloyl-CoA + NADH + H+ (R05305, EC 1.1.1.35). Catalysed by 3-hydroxyacyl-CoA dehydrogenase / enoyl-CoA hydratase / 3-hydroxybutyryl-CoA epimerase: fadJ; 3-hydroxyacyl-CoA dehydrogenase: PhaeoP14_00328.
* 3-Oxopimeloyl-CoA <=> Glutaryl-CoA. 3-Oxopimeloyl-CoA + CoA <=> Glutaryl-CoA + Acetyl-CoA (R05586, EC 2.3.1.16). Catalysed by acetyl-CoA acyltransferase: fadA1.
* Xanthine <=> Urate. Xanthine + NAD+ + H2O <=> Urate + NADH + H+ (R02103, EC 1.17.1.4). Catalysed by xanthine dehydrogenase small subunit: xdhA (PhaeoP14_02572); xanthine dehydrogenase large subunit: xdhB (PhaeoP14_02573).
* 5-Hydroxyisourate <=> 5-Hydroxy-2-oxo-4-ureido-2,5-dihydro-1H-imidazole-5-carboxylate. 5-Hydroxyisourate + H2O <=> 5-Hydroxy-2-oxo-4-ureido-2,5-dihydro-1H-imidazole-5-carboxylate (R06601, EC 3.5.2.17). Catalysed by 5-hydroxyisourate hydrolase: PhaeoP14_00469.
* (S)-Allantoin <=> Allantoate. (S)-Allantoin + H2O <=> Allantoate (R02425, EC 3.5.2.5). Catalysed by allantoinase: PhaeoP14_00470.
* Urea <=> HCO3- + Ammonia. Urea + 2 H2O <=> HCO3- + 2 Ammonia (R13420, EC 3.5.1.5). Catalysed by urease subunit alpha: ureC (PhaeoP14_03174); urease subunit beta: ureB (PhaeoP14_03173); urease subunit gamma: ureA (PhaeoP14_03171).
* Ammonia <=> L-Glutamine. ATP + L-Glutamate + Ammonia <=> ADP + Orthophosphate + L-Glutamine (R00253, EC 6.3.1.2). Catalysed by glutamine synthetase: PhaeoP14_00477, puuA1 (PhaeoP14_01070), puuA2 (PhaeoP14_01072), glnA (PhaeoP14_01721), PhaeoP14_02466.
* (S)-Ureidoglycine <=> (S)-Ureidoglycolate. (S)-Ureidoglycine + H2O <=> (S)-Ureidoglycolate + Ammonia (R05554, EC 3.5.3.26). Catalysed by (S)-ureidoglycine aminohydrolase: PhaeoP14_00475.
* Acrylic acid <=> Acrylamide. Acrylic acid + Ammonia <=> Acrylamide + H2O (R05551, EC 3.5.1.4). Catalysed by amidase: PhaeoP14_01109, PhaeoP14_01838.
* Acrylamide <=> Acrylonitrile. Acrylamide <=> Acrylonitrile + H2O (R05379, EC 4.2.1.84). Catalysed by nitrile hydratase subunit alpha: nthA (PhaeoP14_02176); nitrile hydratase subunit beta: nthB (PhaeoP14_02175).
* 3'-Phosphoadenylyl sulfate <=> Adenylyl sulfate. 3'-Phosphoadenylyl sulfate + H2O <=> Adenylyl sulfate + Orthophosphate (R00508, EC 3.1.3.7). Catalysed by 3'(2'), 5'-bisphosphate nucleotidase: cysQ (PhaeoP14_03257).
* Sulfite <=> Sulfate. Sulfite + Quinone + H2O <=> Sulfate + Hydroquinone (R11487, EC 1.8.5.6). Catalysed by sulfite dehydrogenase (quinone) subunit SoeA: PhaeoP14_02660; sulfite dehydrogenase (quinone) subunit SoeB: PhaeoP14_02661; sulfite dehydrogenase (quinone) subunit SoeC: PhaeoP14_02662.
* O-Succinyl-L-homoserine + Hydrogen sulfide <=> L-Homocysteine + Succinate (R01288, EC 2.5.1.-). Catalysed by O-succinylhomoserine sulfhydrylase: PhaeoP14_01485, metZ (PhaeoP14_02139).
* 3-Oxoadipate <=> 2-Maleylacetate. 3-Oxoadipate + NAD+ <=> 2-Maleylacetate + NADH + H+ (R02988, EC 1.3.1.32). Catalysed by maleylacetate reductase: PhaeoP14_02537.
* 3-Oxoadipate <=> 2-Maleylacetate. 3-Oxoadipate + NADP+ <=> 2-Maleylacetate + NADPH + H+ (R02989, EC 1.3.1.32). Catalysed by maleylacetate reductase: PhaeoP14_02537.
* Methanethiol <=> Hydrogen sulfide. Methanethiol + Oxygen + H2O <=> Hydrogen sulfide + Formaldehyde + Hydrogen peroxide (R01851, EC 1.8.3.4). Catalysed by methanethiol oxidase: PhaeoP14_00636, PhaeoP14_03568.
* Anthranilate <=> Anthraniloyl-CoA. ATP + Anthranilate + CoA <=> AMP + Diphosphate + Anthraniloyl-CoA (R00982, EC 6.2.1.32). Catalysed by 2-aminobenzoate-CoA ligase: PhaeoP14_02128.
* Anthraniloyl-CoA <=> 2-Amino-5-oxocyclohex-1-enecarbonyl-CoA. Anthraniloyl-CoA + Oxygen + 2 NADH + 2 H+ <=> 2-Amino-5-oxocyclohex-1-enecarbonyl-CoA + H2O + 2 NAD+ (R03998, EC 1.14.13.40). Catalysed by anthraniloyl-CoA monooxygenase: PhaeoP14_02133.
* Anthraniloyl-CoA <=> 2-Amino-5-oxocyclohex-1-enecarbonyl-CoA. Anthraniloyl-CoA + Oxygen + 2 NADPH + 2 H+ <=> 2-Amino-5-oxocyclohex-1-enecarbonyl-CoA + H2O + 2 NADP+ (R03999, EC 1.14.13.40). Catalysed by anthraniloyl-CoA monooxygenase: PhaeoP14_02133.
* Thiosulfate <=> Sulfite. Thiosulfate + Cyanide ion <=> Sulfite + Thiocyanate (R01931, EC 2.8.1.1). Catalysed by thiosulfate/3-mercaptopyruvate sulfurtransferase: PhaeoP14_02714.
* D-Glucose 1-phosphate <=> UDP-glucose. UTP + D-Glucose 1-phosphate <=> Diphosphate + UDP-glucose (R00289, EC 2.7.7.9). Catalysed by UTP--glucose-1-phosphate uridylyltransferase: celA (PhaeoP14_03255).
* UDP-glucose <=> UDP-glucuronate. UDP-glucose + H2O + 2 NAD+ <=> UDP-glucuronate + 2 NADH + 2 H+ (R00286, EC 1.1.1.22). Catalysed by UDPglucose 6-dehydrogenase: ugd (PhaeoP14_03846).
* O-Phospho-L-serine <=> L-Serine. O-Phospho-L-serine + H2O <=> L-Serine + Orthophosphate (R00582, EC 3.1.3.3). Catalysed by phosphoserine phosphatase: serB (PhaeoP14_03425).
* Ethanol <=> Acetaldehyde. Ethanol + NAD+ <=> Acetaldehyde + NADH + H+ (R00754, EC 1.1.1.1). Catalysed by S-(hydroxymethyl)glutathione dehydrogenase / alcohol dehydrogenase: frmA_1, PhaeoP14_00373, frmA_2, frmA_3.
* D-Fructose 1-phosphate <=> Glycerone phosphate. D-Fructose 1-phosphate <=> Glycerone phosphate + D-Glyceraldehyde (R02568, EC 4.1.2.13). Catalysed by fructose-bisphosphate aldolase, class I: fda; fructose-bisphosphate aldolase, class II: PhaeoP14_00642.
* alpha-D-Glucose <=> beta-D-Glucose (R01602, EC 5.1.3.3). Catalysed by aldose 1-epimerase: PhaeoP14_03500.
* beta-D-Glucose <=> beta-D-Glucose 6-phosphate. ATP + beta-D-Glucose <=> ADP + beta-D-Glucose 6-phosphate (R01600, EC 2.7.1.2). Catalysed by glucokinase: glk (PhaeoP14_00464).
* alpha-D-Glucose <=> alpha-D-Glucose 6-phosphate. ATP + alpha-D-Glucose <=> ADP + alpha-D-Glucose 6-phosphate (R01786, EC 2.7.1.2). Catalysed by glucokinase: glk.
* D-Glucose 1-phosphate <=> alpha-D-Glucose 6-phosphate (R00959, EC 5.4.2.2). Catalysed by phosphomannomutase / phosphoglucomutase: algC (PhaeoP14_02220).
* Butanal <=> Butanoyl-CoA. Butanal + CoA + NAD+ <=> Butanoyl-CoA + NADH + H+ (R01172, EC 1.2.1.10). Catalysed by acetaldehyde dehydrogenase: bphJ.
* myo-Inositol <=> 2,4,6/3,5-Pentahydroxycyclohexanone. myo-Inositol + NAD+ <=> 2,4,6/3,5-Pentahydroxycyclohexanone + NADH + H+ (R01183, EC 1.1.1.18). Catalysed by myo-inositol 2-dehydrogenase / D-chiro-inositol 1-dehydrogenase: idhA (PhaeoP14_00641), PhaeoP14_01226.
* 2,4,6/3,5-Pentahydroxycyclohexanone <=> 3D-3,5/4-Trihydroxycyclohexane-1,2-dione. 2,4,6/3,5-Pentahydroxycyclohexanone <=> 3D-3,5/4-Trihydroxycyclohexane-1,2-dione + H2O (R02782, EC 4.2.1.44). Catalysed by inosose dehydratase: PhaeoP14_00647.
* 3D-3,5/4-Trihydroxycyclohexane-1,2-dione <=> 5-Deoxy-D-glucuronate. 3D-3,5/4-Trihydroxycyclohexane-1,2-dione + H2O <=> 5-Deoxy-D-glucuronate (R08603, EC 3.7.1.22). Catalysed by 3D-(3,5/4)-trihydroxycyclohexane-1,2-dione acylhydrolase (decyclizing): iolD (PhaeoP14_00645).
* 5-Deoxy-D-glucuronate <=> 2-Deoxy-5-keto-D-gluconic acid (R08503, EC 5.3.1.30). Catalysed by 5-deoxy-glucuronate isomerase: PhaeoP14_00643.
* 2-Deoxy-5-keto-D-gluconic acid <=> 2-Deoxy-5-keto-D-gluconic acid 6-phosphate. 2-Deoxy-5-keto-D-gluconic acid + ATP <=> 2-Deoxy-5-keto-D-gluconic acid 6-phosphate + ADP (R05661, EC 2.7.1.92). Catalysed by 5-dehydro-2-deoxygluconokinase: PhaeoP14_00644.
* Pyridoxamine <=> Pyridoxal. Pyridoxamine + H2O + Oxygen <=> Pyridoxal + Ammonia + Hydrogen peroxide (R01710, EC 1.4.3.5). Catalysed by pyridoxamine 5'-phosphate oxidase: pdxH (PhaeoP14_01580).
* Pyridoxine <=> Pyridoxal. Pyridoxine + Oxygen <=> Pyridoxal + Hydrogen peroxide (R01711, EC 1.4.3.5). Catalysed by pyridoxamine 5'-phosphate oxidase: pdxH.
* O-Phospho-L-homoserine <=> L-Threonine. O-Phospho-L-homoserine + H2O <=> L-Threonine + Orthophosphate (R01466, EC 4.2.3.1). Catalysed by threonine synthase: thrC (PhaeoP14_00553).
* L-Threonine <=> Glycine. L-Threonine <=> Glycine + Acetaldehyde (R00751, EC 4.1.2.48). Catalysed by threonine aldolase: ltaE (PhaeoP14_02287).
* L-Homoserine <=> L-Aspartate 4-semialdehyde. L-Homoserine + NAD+ <=> L-Aspartate 4-semialdehyde + NADH + H+ (R01773, EC 1.1.1.3). Catalysed by homoserine dehydrogenase: hom (PhaeoP14_00786).
* L-Homoserine <=> L-Aspartate 4-semialdehyde. L-Homoserine + NADP+ <=> L-Aspartate 4-semialdehyde + NADPH + H+ (R01775, EC 1.1.1.3). Catalysed by homoserine dehydrogenase: hom.
* L-Homoserine <=> O-Succinyl-L-homoserine. Succinyl-CoA + L-Homoserine <=> CoA + O-Succinyl-L-homoserine (R01777, EC 2.3.1.46). Catalysed by homoserine O-succinyltransferase/O-acetyltransferase: metA (PhaeoP14_01362).
* N-Succinyl-LL-2,6-diaminoheptanedioate <=> LL-2,6-Diaminoheptanedioate. N-Succinyl-LL-2,6-diaminoheptanedioate + H2O <=> Succinate + LL-2,6-Diaminoheptanedioate (R02734, EC 3.5.1.18). Catalysed by succinyl-diaminopimelate desuccinylase: dapE (PhaeoP14_03451).
* LL-2,6-Diaminoheptanedioate <=> meso-2,6-Diaminoheptanedioate (R02735, EC 5.1.1.7). Catalysed by diaminopimelate epimerase: dapF (PhaeoP14_03200).
* meso-2,6-Diaminoheptanedioate <=> L-Lysine. meso-2,6-Diaminoheptanedioate <=> L-Lysine + CO2 (R00451, EC 4.1.1.20). Catalysed by diaminopimelate decarboxylase: PhaeoP14_00140, lysA (PhaeoP14_00267).
* L-Fuculose 1-phosphate <=> (S)-Lactaldehyde + Glycerone phosphate. L-Fuculose 1-phosphate <=> Glycerone phosphate + (S)-Lactaldehyde (R02262, EC 4.1.2.17). Catalysed by L-fuculose-phosphate aldolase: PhaeoP14_01527.
* 2-Carboxy-2,5-dihydro-5-oxofuran-2-acetate <=> 3-Carboxy-cis,cis-muconate (R03307, EC 5.5.1.2). Catalysed by 3-carboxy-cis,cis-muconate cycloisomerase: PhaeoP14_00374.
* 2-Carboxy-2,5-dihydro-5-oxofuran-2-acetate <=> 2-Oxo-2,3-dihydrofuran-5-acetate. 2-Carboxy-2,5-dihydro-5-oxofuran-2-acetate <=> 2-Oxo-2,3-dihydrofuran-5-acetate + CO2 (R03470, EC 4.1.1.44). Catalysed by 4-carboxymuconolactone decarboxylase: pcaC (PhaeoP14_00176), PhaeoP14_00925, PhaeoP14_00967, PhaeoP14_01925.
* D-Allose 6-phosphate <=> D-Allulose 6-phosphate (R09030, EC 5.3.1.6). Catalysed by ribose 5-phosphate isomerase B: rpiB.
* 3-Hydroxy-3-(4-methylpent-3-en-1-yl)glutaryl-CoA <=> 7-Methyl-3-oxo-6-octenoyl-CoA. 3-Hydroxy-3-(4-methylpent-3-en-1-yl)glutaryl-CoA <=> 7-Methyl-3-oxo-6-octenoyl-CoA + Acetate (R08090, EC 4.1.3.4). Catalysed by hydroxymethylglutaryl-CoA lyase: PhaeoP14_00952.
* 7-Methyl-3-oxo-6-octenoyl-CoA <=> 5-Methylhex-4-enoyl-CoA + Acetyl-CoA. 7-Methyl-3-oxo-6-octenoyl-CoA + CoA <=> 5-Methylhex-4-enoyl-CoA + Acetyl-CoA (R08091, EC 2.3.1.16). Catalysed by acetyl-CoA acyltransferase: fadA1.
* (2E)-5-Methylhexa-2,4-dienoyl-CoA <=> 3-Hydroxy-5-methylhex-4-enoyl-CoA. (2E)-5-Methylhexa-2,4-dienoyl-CoA + H2O <=> 3-Hydroxy-5-methylhex-4-enoyl-CoA (R08093, EC 4.2.1.17). Catalysed by 3-hydroxyacyl-CoA dehydrogenase / enoyl-CoA hydratase / 3-hydroxybutyryl-CoA epimerase: fadJ.
* 3-Hydroxy-5-methylhex-4-enoyl-CoA <=> 5-Methyl-3-oxo-4-hexenoyl-CoA. 3-Hydroxy-5-methylhex-4-enoyl-CoA + NAD+ <=> 5-Methyl-3-oxo-4-hexenoyl-CoA + NADH + H+ (R08094, EC 1.1.1.35). Catalysed by 3-hydroxyacyl-CoA dehydrogenase / enoyl-CoA hydratase / 3-hydroxybutyryl-CoA epimerase: fadJ.
* 5-Methyl-3-oxo-4-hexenoyl-CoA <=> 3-Methylcrotonyl-CoA. 5-Methyl-3-oxo-4-hexenoyl-CoA + CoA <=> 3-Methylcrotonyl-CoA + Acetyl-CoA (R08095, EC 2.3.1.16). Catalysed by acetyl-CoA acyltransferase: fadA1.
* 2-Chloromaleylacetate <=> 2-Maleylacetate. 2-Chloromaleylacetate + NADH <=> 2-Maleylacetate + NAD+ + Cl- (R05355, EC 1.3.1.32). Catalysed by maleylacetate reductase: PhaeoP14_02537.
* O-Phospho-L-serine <=> 3-Phosphonooxypyruvate. O-Phospho-L-serine + 2-Oxoglutarate <=> 3-Phosphonooxypyruvate + L-Glutamate (R04173, EC 2.6.1.52). Catalysed by phosphoserine aminotransferase: serC (PhaeoP14_03423).
* 2,3,4,5-Tetrahydrodipicolinate <=> (2S,4S)-4-Hydroxy-2,3,4,5-tetrahydrodipicolinate. 2,3,4,5-Tetrahydrodipicolinate + NAD+ + H2O <=> (2S,4S)-4-Hydroxy-2,3,4,5-tetrahydrodipicolinate + NADH + H+ (R04198, EC 1.17.1.8). Catalysed by 4-hydroxy-tetrahydrodipicolinate reductase: dapB (PhaeoP14_03090).
* 2,3,4,5-Tetrahydrodipicolinate <=> (2S,4S)-4-Hydroxy-2,3,4,5-tetrahydrodipicolinate. 2,3,4,5-Tetrahydrodipicolinate + NADP+ + H2O <=> (2S,4S)-4-Hydroxy-2,3,4,5-tetrahydrodipicolinate + NADPH + H+ (R04199, EC 1.17.1.8). Catalysed by 4-hydroxy-tetrahydrodipicolinate reductase: dapB.
* 2-Bromomaleylacetate <=> 2-Maleylacetate. 2-Bromomaleylacetate + NADH + H+ <=> 2-Maleylacetate + NAD+ + Bromide (R07781, EC 1.3.1.32). Catalysed by maleylacetate reductase: PhaeoP14_02537.
* 2,3,4,5-Tetrahydrodipicolinate <=> N-Succinyl-2-L-amino-6-oxoheptanedioate. Succinyl-CoA + 2,3,4,5-Tetrahydrodipicolinate + H2O <=> CoA + N-Succinyl-2-L-amino-6-oxoheptanedioate (R04365, EC 2.3.1.117). Catalysed by 2,3,4,5-tetrahydropyridine-2,6-dicarboxylate N-succinyltransferase: dapD (PhaeoP14_03439).
* N-Succinyl-LL-2,6-diaminoheptanedioate <=> N-Succinyl-2-L-amino-6-oxoheptanedioate. N-Succinyl-LL-2,6-diaminoheptanedioate + 2-Oxoglutarate <=> N-Succinyl-2-L-amino-6-oxoheptanedioate + L-Glutamate (R04475, EC 2.6.1.17). Catalysed by acetylornithine/N-succinyldiaminopimelate aminotransferase: argD (PhaeoP14_02209).
* Chloroacetaldehyde <=> Chloroacetic acid. Chloroacetaldehyde + NAD+ + H2O <=> Chloroacetic acid + NADH + H+ (R05286, EC 1.2.1.3). Catalysed by aldehyde dehydrogenase (NAD+): PhaeoP14_00036, PhaeoP14_03080, PhaeoP14_03101, betB, PhaeoP14_03605, PhaeoP14_03820.
* Chloroacetic acid <=> Glycolate. Chloroacetic acid + H2O <=> Glycolate + Hydrochloric acid (R05287, EC 3.8.1.2). Catalysed by 2-haloacid dehalogenase: PhaeoP14_00379.
* trans-3-Chloro-2-propene-1-ol <=> trans-3-Chloroallyl aldehyde. trans-3-Chloro-2-propene-1-ol + NAD+ <=> trans-3-Chloroallyl aldehyde + NADH + H+ (R05233, EC 1.1.1.1). Catalysed by S-(hydroxymethyl)glutathione dehydrogenase / alcohol dehydrogenase: frmA_1, PhaeoP14_00373, frmA_2, frmA_3.
* trans-3-Chloroallyl aldehyde <=> trans-3-Chloroacrylic acid. trans-3-Chloroallyl aldehyde + H2O <=> trans-3-Chloroacrylic acid + 2 H+ (R05237, EC 1.2.1.3). Catalysed by aldehyde dehydrogenase (NAD+): PhaeoP14_00036, PhaeoP14_03080, PhaeoP14_03101, betB, PhaeoP14_03605, PhaeoP14_03820.
* cis-3-Chloro-2-propene-1-ol <=> cis-3-Chloroallyl aldehyde. cis-3-Chloro-2-propene-1-ol + NAD+ <=> cis-3-Chloroallyl aldehyde + NADH + H+ (R05234, EC 1.1.1.1). Catalysed by S-(hydroxymethyl)glutathione dehydrogenase / alcohol dehydrogenase: frmA_1, PhaeoP14_00373, frmA_2, frmA_3.
* cis-3-Chloroallyl aldehyde <=> cis-3-Chloroacrylic acid. cis-3-Chloroallyl aldehyde + H2O <=> cis-3-Chloroacrylic acid + 2 H+ (R05238, EC 1.2.1.3). Catalysed by aldehyde dehydrogenase (NAD+): PhaeoP14_00036, PhaeoP14_03080, PhaeoP14_03101, betB, PhaeoP14_03605, PhaeoP14_03820.
* 2,4-Dichlorophenol <=> 3,5-Dichlorocatechol. 2,4-Dichlorophenol + Oxygen + NADPH + H+ <=> 3,5-Dichlorocatechol + NADP+ + H2O (R03997, EC 1.14.13.20). Catalysed by 2,4-dichlorophenol 6-monooxygenase: PhaeoP14_02543.
* Benzoylacetyl-CoA <=> Benzoyl-CoA. Benzoylacetyl-CoA + CoA <=> Benzoyl-CoA + Acetyl-CoA (R05506, EC 2.3.1.16). Catalysed by acetyl-CoA acyltransferase: fadA1.
* 3-(3-Hydroxyphenyl)propanoic acid <=> 3-(2,3-Dihydroxyphenyl)propanoate. 3-(3-Hydroxyphenyl)propanoic acid + Oxygen + NADH + H+ <=> 3-(2,3-Dihydroxyphenyl)propanoate + H2O + NAD+ (R06786, EC 1.14.13.127). Catalysed by 3-(3-hydroxy-phenyl)propionate hydroxylase: mhpA.
* Phenylpropanoate <=> cis-3-(Carboxy-ethyl)-3,5-cyclo-hexadiene-1,2-diol. Phenylpropanoate + Oxygen + NADH + H+ <=> cis-3-(Carboxy-ethyl)-3,5-cyclo-hexadiene-1,2-diol + NAD+ (R06782, EC 1.14.12.19). Catalysed by 3-phenylpropionate/trans-cinnamate dioxygenase ferredoxin reductase component: thcD.
* 4-Chlorophenol <=> 4-Chlorocatechol. 4-Chlorophenol + Oxygen + NADPH + H+ <=> 4-Chlorocatechol + NADP+ + H2O (R05441, EC 1.14.13.20). Catalysed by 2,4-dichlorophenol 6-monooxygenase: PhaeoP14_02543.
* Biuret <=> Urea-1-carboxylate. Biuret + H2O <=> Urea-1-carboxylate + Ammonia (R05563, EC 3.5.1.84). Catalysed by biuret amidohydrolase: yecD (PhaeoP14_01657).
* 2,5-Dichloro-4-oxohex-2-enedioate <=> 2-Chloro-3-oxoadipate. 2,5-Dichloro-4-oxohex-2-enedioate + 2 NADH + 2 H+ <=> 2-Chloro-3-oxoadipate + Hydrochloric acid + 2 NAD+ (R06848, EC 1.3.1.32). Catalysed by maleylacetate reductase: PhaeoP14_02537.
* 1-Hydroxymethylnaphthalene <=> 1-Naphthaldehyde. 1-Hydroxymethylnaphthalene + NAD+ <=> 1-Naphthaldehyde + NADH + H+ (R06917, EC 1.1.1.1). Catalysed by S-(hydroxymethyl)glutathione dehydrogenase / alcohol dehydrogenase: frmA_1, PhaeoP14_00373, frmA_2, frmA_3.
* (2-Naphthyl)methanol <=> 2-Naphthaldehyde. (2-Naphthyl)methanol + NAD+ <=> 2-Naphthaldehyde + NADH + H+ (R06927, EC 1.1.1.1). Catalysed by S-(hydroxymethyl)glutathione dehydrogenase / alcohol dehydrogenase: frmA_1, PhaeoP14_00373, frmA_2, frmA_3.
* Phenylacetonitrile <=> 2-Phenylacetamide. Phenylacetonitrile + H2O <=> 2-Phenylacetamide (R07854, EC 4.2.1.84). Catalysed by nitrile hydratase subunit alpha: nthA; nitrile hydratase subunit beta: nthB.
* 2-Phenylacetamide <=> Phenylacetic acid. 2-Phenylacetamide + H2O <=> Phenylacetic acid + Ammonia (R02540, EC 3.5.1.4). Catalysed by amidase: PhaeoP14_01109, PhaeoP14_01838.
* Bromoxynil <=> 3,5-Dibromo-4-hydroxybenzamide. Bromoxynil + H2O <=> 3,5-Dibromo-4-hydroxybenzamide (R07780, EC 4.2.1.84). Catalysed by nitrile hydratase subunit alpha: nthA; nitrile hydratase subunit beta: nthB.
* Benzonitrile <=> Benzamide. Benzonitrile + H2O <=> Benzamide (R05596, EC 4.2.1.84). Catalysed by nitrile hydratase subunit alpha: nthA; nitrile hydratase subunit beta: nthB.
* Benzamide <=> Benzoate. Benzamide + H2O <=> Benzoate + Ammonia (R05590, EC 3.5.1.4). Catalysed by amidase: PhaeoP14_01109, PhaeoP14_01838.
* 2,3,5-Trichloromaleylacetate <=> 2,4-Dichloro-3-oxoadipate. 2,3,5-Trichloromaleylacetate + 2 NADH + 2 H+ <=> 2,4-Dichloro-3-oxoadipate + 2 NAD+ + Hydrochloric acid (R09137, EC 1.3.1.32). Catalysed by maleylacetate reductase: PhaeoP14_02537.
* 2,3,5-Trichloromaleylacetate <=> 2,4-Dichloro-3-oxoadipate. 2,3,5-Trichloromaleylacetate + 2 NADPH + 2 H+ <=> 2,4-Dichloro-3-oxoadipate + 2 NADP+ + Hydrochloric acid (R09138, EC 1.3.1.32). Catalysed by maleylacetate reductase: PhaeoP14_02537.
* 2-Chloro-5-methylmaleylacetate <=> 5-Methylmaleylacetate. 2-Chloro-5-methylmaleylacetate + NADH + H+ <=> 5-Methylmaleylacetate + NAD+ + Hydrochloric acid (R09223, EC 1.3.1.32). Catalysed by maleylacetate reductase: PhaeoP14_02537.
* 5-Methylmaleylacetate <=> 2-Methyl-3-oxoadipate. 5-Methylmaleylacetate + NADH + H+ <=> 2-Methyl-3-oxoadipate + NAD+ (R09224, EC 1.3.1.32). Catalysed by maleylacetate reductase: PhaeoP14_02537.
* 1D-chiro-Inositol <=> 1-Keto-D-chiro-inositol. 1D-chiro-Inositol + NAD+ <=> 1-Keto-D-chiro-inositol + NADH + H+ (R09951, EC 1.1.1.369). Catalysed by myo-inositol 2-dehydrogenase / D-chiro-inositol 1-dehydrogenase: idhA, PhaeoP14_01226.
* 3,24-Dioxocholest-4-en-26-oyl-CoA <=> 3-Oxochol-4-en-24-oyl-CoA. 3,24-Dioxocholest-4-en-26-oyl-CoA + CoA <=> 3-Oxochol-4-en-24-oyl-CoA + Propanoyl-CoA (R13467, EC 2.3.1.16). Catalysed by acetyl-CoA acyltransferase: fadA1.
* 3,22-Dioxochol-4-en-24-oyl-CoA <=> 3-Oxopregnene-20-carboxyl-CoA. 3,22-Dioxochol-4-en-24-oyl-CoA + CoA <=> 3-Oxopregnene-20-carboxyl-CoA + Acetyl-CoA (R13471, EC 2.3.1.16). Catalysed by acetyl-CoA acyltransferase: fadA1.
* 3-[(3aS,4S,5R,7aS)-5-Hydroxy-7a-methyl-1-oxooctahydro-1H-inden-4-yl]-3-oxopropanoyl-CoA <=> (3aS,4S,5R,7aS)-5-Hydroxy-7a-methyl-1-oxooctahydro-1H-indene-4-carboxyl-CoA + Acetyl-CoA. 3-[(3aS,4S,5R,7aS)-5-Hydroxy-7a-methyl-1-oxooctahydro-1H-inden-4-yl]-3-oxopropanoyl-CoA + CoA <=> (3aS,4S,5R,7aS)-5-Hydroxy-7a-methyl-1-oxooctahydro-1H-indene-4-carboxyl-CoA + Acetyl-CoA (R13479, EC 2.3.1.16). Catalysed by acetyl-CoA acyltransferase: fadA1.
* 9-Carboxy-6-methyl-3,7-dioxononanoyl-CoA <=> 7-Carboxy-4-methyl-5-oxoheptanoyl-CoA. 9-Carboxy-6-methyl-3,7-dioxononanoyl-CoA + CoA <=> 7-Carboxy-4-methyl-5-oxoheptanoyl-CoA + Acetyl-CoA (R13483, EC 2.3.1.16). Catalysed by acetyl-CoA acyltransferase: fadA1.

Other genes on the map:
* PhaeoP14_02762: alpha-methylacyl-CoA racemase [K01796; EC 5.1.99.4]
* PhaeoP14_02152: ferredoxin [K04755]
* PhaeoP14_00173: hypothetical protein [K27848; EC 2.3.1.318]
* PhaeoP14_02545: hypothetical protein [K27848; EC 2.3.1.318]

Name of this pathway: Microbial metabolism in diverse environments - Phaeobacter piscinae
KEGG pathway ppic01120

Modules complete in this genome:
* Pentose phosphate pathway, non-oxidative phase, fructose-6P => ribose-5P (M00007)
* Entner-Doudoroff pathway, glucose-6P => glyceraldehyde-3P + pyruvate (M00008)
* Ethylmalonyl pathway (M00373)
* Sulfur oxidation, SOX system, thiosulfate => sulfate (M00595)
* Phosphate acetyltransferase-acetate kinase pathway, acetyl-CoA => acetate (M00579)
* CAM (Crassulacean acid metabolism), light (M00169)

Related pathways:
* Glycolysis / Gluconeogenesis; Citrate cycle (TCA cycle); Pentose phosphate pathway; Fructose and mannose metabolism; Ascorbate and aldarate metabolism; Purine metabolism; Glycine, serine and threonine metabolism; Lysine biosynthesis; Lysine degradation; Tyrosine metabolism; Phenylalanine metabolism; Chlorocyclohexane and chlorobenzene degradation; Benzoate degradation; Fluorobenzoate degradation; Phosphonate and phosphinate metabolism; Inositol phosphate metabolism; Pyruvate metabolism; Dioxin degradation; Xylene degradation; Toluene degradation; Chloroalkane and chloroalkene degradation; Naphthalene degradation; Aminobenzoate degradation; Glyoxylate and dicarboxylate metabolism; Styrene degradation; Methane metabolism; Carbon fixation by Calvin cycle; Other carbon fixation pathways; Vitamin B6 metabolism; Nicotinate and nicotinamide metabolism; Atrazine degradation; Pinene, camphor and geraniol degradation; Nitrogen metabolism; Sulfur metabolism; Caprolactam degradation
